Alanine and Aspartate Metabolism in an organism or community that the file does not name
Subsystem of iECH74115_1262 (pascalaldo/bigg_models_data), a genome-scale metabolic model of an organism or community that the file does not name. It holds 10 reactions and 13 genes.

reaction | equation | compartment | EC | gene rule | PMID
alanine racemase | L-Alanine <-> D-Alanine | cytosol | 5.1.1.1 | ECH74115_1677 or ECH74115_5555 | -
D-Amino acid dehydrogenase | D-Alanine + Flavin adenine dinucleotide oxidized + H2O -> Pyruvate + Ammonium + Flavin adenine dinucleotide reduced | cytosol | 1.4.99.1 | ECH74115_1676 | -
L-alanine transaminase | L-Alanine + 2-Oxoglutarate <-> Pyruvate + L-Glutamate | cytosol | 2.6.1.2 | ECH74115_3429 or ECH74115_3611 | -
aspartate transaminase | L-Aspartate + 2-Oxoglutarate <-> Oxaloacetate + L-Glutamate | cytosol | 2.6.1.1 | ECH74115_1089 | -
L-asparaginase | H2O + L-Asparagine -> L-Aspartate + Ammonium | periplasm | 3.5.1.1, 3.5.1.38, 3.5.5.4 | ECH74115_4260 | -
Valine pyruvate aminotransferase | 3-Methyl-2-oxobutanoate + L-Alanine -> L-Valine + Pyruvate | cytosol | - | ECH74115_4948 | -
L-asparaginase | L-Asparagine + H2O -> L-Aspartate + Ammonium | cytosol | 3.5.1.1, 3.5.1.38, 3.5.5.4 | ECH74115_2488 or iaaA | -
asparagine synthase (glutamine-hydrolysing) | L-Aspartate + L-Glutamine + ATP + H2O -> Diphosphate + L-Glutamate + H+ + AMP + L-Asparagine | cytosol | 6.3.5.4 | ECH74115_0764 | -
asparagine synthetase | L-Aspartate + ATP + Ammonium -> Diphosphate + AMP + L-Asparagine + H+ | cytosol | 6.3.1.1, 6.3.5.4 | ECH74115_5180 | -
L-aspartase | L-Aspartate -> Ammonium + Fumarate | cytosol | 4.3.1.1 | ECH74115_5655 | -